One subsystem of Path2Models BMID000000142568, a genome-scale metabolic model of Bacillus sp. JS: 29 reactions and 54 genes.
The model assigns no subsystems; reactions are grouped by the KEGG pathway of their KEGG reaction, so a group may be only a fragment of its pathway. Arrows are two-way because the pipeline did not curate directions.

1. Succinate:CoA ligase (ADP-forming), EC 6.2.1.4, 6.2.1.5
   ADP + phosphate + succinyl-CoA(5-) <-> CoA + succinate(2-) + ATP  (intracellular)
   Genes: MY9_1755 or MY9_1756

2. Succinate:(acceptor) oxidoreductase, EC 1.3.5.1, 1.3.99.1
   H(+) + succinate(2-) + FAD <-> H(+) + FADH2 + fumarate(2-)  (intracellular)
   Genes: MY9_2834 or MY9_2835 or MY9_2836

3. (S)-malate hydro-lyase (fumarate-forming), EC 4.2.1.2
   H2O + fumarate(2-) <-> (S)-malate  (intracellular)
   Genes: MY9_3343

4. (S)-malate:NAD+ oxidoreductase, EC 1.1.1.299, 1.1.1.37, 1.1.1.38
   H(+) + NADH(2-) + oxaloacetate <-> NAD(+) + (S)-malate  (intracellular)
   Genes: MY9_2904

5. succinyl-CoA:malate CoA-transferase, EC 2.8.3.-
   succinyl-CoA(5-) + (S)-malate <-> (S)-malyl-CoA + succinate(2-)  (intracellular)
   Genes: MY9_1755 or MY9_1756

6. (S)-3-Hydroxybutanoyl-CoA:NAD+ oxidoreductase, EC 1.1.1.157, 1.1.1.211, 1.1.1.35
   H(+) + NADH(2-) + acetoacetyl-CoA(4-) <-> (S)-3-hydroxybutanoyl-CoA(4-) + NAD(+)  (intracellular)
   Genes: MY9_3322 or MY9_0745 or MY9_2434

7. (S)-3-Hydroxybutanoyl-CoA hydro-lyase, EC 4.2.1.-, 4.2.1.116, 4.2.1.17, 4.2.1.55
   H2O + crotonoyl-CoA(4-) <-> (S)-3-hydroxybutanoyl-CoA(4-)  (intracellular)
   Genes: MY9_2844

8. isocitrate hydro-lyase (cis-aconitate-forming), EC 4.2.1.3
   H2O + cis-aconitate(3-) <-> isocitrate(3-)  (intracellular)
   Genes: MY9_1965

9. Isocitrate:NADP+ oxidoreductase (decarboxylating), EC 1.1.1.42
   CO(2) + 2-oxoglutarate + NADPH <-> NADP(+) + isocitrate(3-)  (intracellular)
   Genes: MY9_2905

10. 3-oxopropanoate:NADP+ oxidoreductase (CoA-malonylating), EC 1.2.1.-, 1.2.1.18, 1.2.1.75
   H(+) + malonyl-CoA(5-) + NADPH <-> CoA + 3-oxopropanoate + NADP(+)  (intracellular)
   Genes: MY9_4107

11. 5,10-methylenetetrahydrofolate:NADP+ oxidoreductase, EC 1.5.1.5
   (6R)-5,10-methylenetetrahydrofolate + NADP(+) <-> (6R)-5,10-methenyltetrahydrofolate + NADPH  (intracellular)
   Genes: MY9_2453

12. 5,10-Methenyltetrahydrofolate 5-hydrolase (decyclizing), EC 3.5.4.9, 6.3.4.3
   H2O + (6R)-5,10-methenyltetrahydrofolate <-> H(+) + 10-formyltetrahydrofolate(2-)  (intracellular)
   Genes: MY9_2453

13. Formate:tetrahydrofolate ligase (ADP-forming), EC 3.5.4.9, 6.3.4.3
   ATP + formate + (6S)-5,6,7,8-tetrahydrofolate <-> 10-formyltetrahydrofolate(2-) + ADP + phosphate  (intracellular)
   Genes: MY9_0224 or MY9_0726 or MY9_0727

14. formate:NADP+ oxidoreductase, EC 1.2.1.2, 1.2.1.43
   formate + NADP(+) <-> CO(2) + NADPH  (intracellular)
   Genes: MY9_1328

15. carbon-monoxide,water:ferredoxin oxidoreductase, EC 1.2.7.4
   CO(2) + reduced ferredoxin <-> oxidized ferredoxin + H2O + carbon monoxide(1+)  (intracellular)
   Genes: MY9_2636 or MY9_3280

16. pyruvate:ferredoxin 2-oxidoreductase (CoA-acetylating), EC 1.2.7.-, 1.2.7.1
   H(+) + CO(2) + reduced ferredoxin + acetyl-CoA(4-) <-> CoA + oxidized ferredoxin + pyruvate  (intracellular)
   Genes: MY9_0897 or MY9_0898 or MY9_0899 or MY9_0900 or MY9_1597 or MY9_1598 or MY9_1599 or MY9_1600 or MY9_2424

17. 2-oxoglutarate:ferredoxin oxidoreductase (decarboxylating), EC 1.2.7.3
   2 H(+) + CO(2) + 2 reduced ferredoxin + succinyl-CoA(5-) <-> CoA + 2 oxidized ferredoxin + 2-oxoglutarate  (intracellular)
   Genes: MY9_0900 or MY9_1600 or MY9_2118 or MY9_2119 or MY9_2424

18. Pyruvate:carbon-dioxide ligase (ADP-forming), EC 6.4.1.1
   pyruvate + ATP + bicarbonate <-> H(+) + oxaloacetate + ADP + phosphate  (intracellular)
   Genes: MY9_1626

19. acetyl-CoA:oxaloacetate C-acetyltransferase [(pro-S)-carboxymethyl-forming, ADP-phosphorylating], EC 2.3.3.8, 4.1.3.6
   CoA + citrate + ATP <-> acetyl-CoA(4-) + oxaloacetate + ADP + phosphate  (intracellular)
   Genes: MY9_1040 or MY9_2432 or MY9_2906

20. Acetate:CoA ligase (AMP-forming), EC 6.2.1.1
   diphosphate(3-) + AMP + acetyl-CoA(4-) <-> CoA + acetate + ATP  (intracellular)
   Genes: MY9_2956 or MY9_2971

21. ATP:acetate phosphotransferase, EC 2.7.2.1, 2.7.2.15
   acetyl phosphate(2-) + ADP <-> acetate + ATP  (intracellular)
   Genes: MY9_2945

22. Acetyl-CoA:acetyl-CoA C-acetyltransferase, EC 2.3.1.16, 2.3.1.9
   CoA + acetoacetyl-CoA(4-) <-> 2 acetyl-CoA(4-)  (intracellular)
   Genes: MY9_1137 or MY9_2435

23. acetyl-CoA:phosphate acetyltransferase, EC 2.3.1.8
   CoA + acetyl phosphate(2-) <-> acetyl-CoA(4-) + phosphate  (intracellular)
   Genes: MY9_3856

24. Acetyl-CoA:carbon-dioxide ligase (ADP-forming), EC 6.4.1.2
   H(+) + malonyl-CoA(5-) + ADP + phosphate <-> acetyl-CoA(4-) + ATP + bicarbonate  (intracellular)
   Genes: MY9_1991 or MY9_1992 or MY9_2456 or MY9_2457 or MY9_2914 or MY9_2915

25. Propanoyl-CoA:carbon-dioxide ligase (ADP-forming), EC 6.4.1.3
   H(+) + (S)-methylmalonyl-CoA(5-) + ADP + phosphate <-> ATP + bicarbonate + propionyl-CoA(4-)  (intracellular)
   Genes: MY9_2411

26. phosphate:oxaloacetate carboxy-lyase (adding phosphate;phosphoenolpyruvate-forming), EC 4.1.1.31
   H(+) + oxaloacetate + phosphate <-> CO(2) + H2O + phosphoenolpyruvate  (intracellular)
   Genes: MY9_3059

27. ATP:pyruvate,water phosphotransferase, EC 2.7.9.2
   H2O + pyruvate + ATP <-> 2 H(+) + AMP + phosphoenolpyruvate + phosphate  (intracellular)
   Genes: MY9_2057 or MY9_3564 or MY9_2911

28. citrate hydro-lyase (cis-aconitate-forming), EC 4.2.1.3, 4.2.1.4
   H2O + cis-aconitate(3-) <-> citrate  (intracellular)
   Genes: MY9_1965

29. Methylmalonyl-CoA epimerase, EC 5.1.99.1
   (R)-methylmalonyl-CoA(5-) <-> (S)-methylmalonyl-CoA(5-)  (intracellular)
   Genes: MY9_2412

Subsystem: Carbon fixation pathways in prokaryotes